# Biosynthesis of cofactors - Aquihabitans sp. G128 (part 2 of 2)
KEGG pathway aqz01240
Organism: Aquihabitans sp. G128 (Prokaryotes > Bacteria > Actinomycetota > Aquihabitans)
The steps and any description are KEGG's general ones. This genome's genes are matched to them by orthology.

[Heme biosynthesis, plants and bacteria, glutamate => heme (module M00121, partly present)]
Step 6: Hydroxymethylbilane => Uroporphyrinogen III. Reaction R03165 (cobA), as in step 5 of module M00926.
Step 7: Uroporphyrinogen III => Coproporphyrinogen III. Reaction R03197 (hemE), as in step 6 of module M00926.
Step 8: Coproporphyrinogen III => Protoporphyrinogen IX. Reaction R03220 or R06895. No gene is listed for this step.
Step 9: Protoporphyrinogen IX => Protoporphyrin. Protoporphyrinogen IX + 3 Oxygen <=> Protoporphyrin + 3 Hydrogen peroxide (R03222, EC 1.3.3.4). Catalysed by protoporphyrinogen/coproporphyrinogen III oxidase: hemG.
Step 10: Protoporphyrin => Heme. Protoporphyrin + Fe2+ <=> Heme + 2 H+ (R00310, EC 4.98.1.1). Catalysed by protoporphyrin/coproporphyrin ferrochelatase: hemH.

[Menaquinone biosynthesis, chorismate (+ polyprenyl-PP) => menaquinol (module M00116, partly present)]
Step 1: Chorismate <=> Isochorismate (R01717, EC 5.4.4.2). Catalysed by menaquinone-specific isochorismate synthase: KSP35_02195.
Step 2: Isochorismate => 2-Succinyl-5-enolpyruvyl-6-hydroxy-3-cyclohexene-1-carboxylate. Isochorismate + 2-Oxoglutarate <=> 2-Succinyl-5-enolpyruvyl-6-hydroxy-3-cyclohexene-1-carboxylate + CO2 (R08165, EC 2.2.1.9). Catalysed by 2-succinyl-5-enolpyruvyl-6-hydroxy-3-cyclohexene-1-carboxylate synthase: menD (KSP35_02190).
Step 3: 2-Succinyl-5-enolpyruvyl-6-hydroxy-3-cyclohexene-1-carboxylate => (1R,6R)-6-Hydroxy-2-succinylcyclohexa-2,4-diene-1-carboxylate. 2-Succinyl-5-enolpyruvyl-6-hydroxy-3-cyclohexene-1-carboxylate <=> (1R,6R)-6-Hydroxy-2-succinylcyclohexa-2,4-diene-1-carboxylate + Pyruvate (R08166, EC 4.2.99.20). Catalysed by 2-succinyl-6-hydroxy-2,4-cyclohexadiene-1-carboxylate synthase: KSP35_02185.
Step 4: (1R,6R)-6-Hydroxy-2-succinylcyclohexa-2,4-diene-1-carboxylate => 2-Succinylbenzoate. 2-Succinylbenzoate + H2O <=> (1R,6R)-6-Hydroxy-2-succinylcyclohexa-2,4-diene-1-carboxylate (R04031, EC 4.2.1.113). Catalysed by o-succinylbenzoate synthase: KSP35_05600.
Step 5: 2-Succinylbenzoate => 2-Succinylbenzoyl-CoA. ATP + 2-Succinylbenzoate + CoA <=> AMP + Diphosphate + 2-Succinylbenzoyl-CoA (R04030, EC 6.2.1.26). Catalysed by o-succinylbenzoate---CoA ligase: KSP35_02175.
Step 6: 2-Succinylbenzoyl-CoA => 1,4-Dihydroxy-2-naphthoyl-CoA. 2-Succinylbenzoyl-CoA <=> 1,4-Dihydroxy-2-naphthoyl-CoA + H2O (R07263, EC 4.1.3.36). Catalysed by naphthoate synthase: KSP35_04850.
Step 7: 1,4-Dihydroxy-2-naphthoyl-CoA => 1,4-Dihydroxy-2-naphthoate. 1,4-Dihydroxy-2-naphthoyl-CoA + H2O <=> 1,4-Dihydroxy-2-naphthoate + CoA (R07262, EC 3.1.2.28). Catalysed by 1,4-dihydroxy-2-naphthoyl-CoA hydrolase: KSP35_13660.
Step 8: 1,4-Dihydroxy-2-naphthoate + all-trans-Polyprenyl diphosphate => Demethylmenaquinol. Reaction R10757. No gene is listed for this step.
Step 9: Demethylmenaquinol => Menaquinol. Demethylmenaquinol + S-Adenosyl-L-methionine <=> Menaquinol + S-Adenosyl-L-homocysteine (R09736, EC 2.1.1.163). Catalysed by demethylmenaquinone methyltransferase / 2-methoxy-6-polyprenyl-1,4-benzoquinol methylase: KSP35_02200.

[Riboflavin biosynthesis, plants and bacteria, GTP => riboflavin/FMN/FAD (module M00125, partly present)]
Step 1: GTP => 2,5-Diamino-6-(5-phospho-D-ribosylamino)pyrimidin-4(3H)-one. GTP + 4 H2O <=> Formate + 2,5-Diamino-6-(5-phospho-D-ribosylamino)pyrimidin-4(3H)-one + 2 Orthophosphate (R00425, EC 3.5.4.25). Catalysed by 3,4-dihydroxy 2-butanone 4-phosphate synthase / GTP cyclohydrolase II: KSP35_03445.
Step 2: 2,5-Diamino-6-(5-phospho-D-ribosylamino)pyrimidin-4(3H)-one => 5-Amino-6-(5'-phosphoribosylamino)uracil. Reaction R03459. No gene is listed for this step.
Step 3: 5-Amino-6-(5'-phosphoribosylamino)uracil => 5-Amino-6-(5'-phospho-D-ribitylamino)uracil. Reaction R03458. No gene is listed for this step.
Step 4: 5-Amino-6-(5'-phospho-D-ribitylamino)uracil => 5-Amino-6-(1-D-ribitylamino)uracil. Reaction R07280. No gene is listed for this step.
Step 5: New starting compound: D-Ribulose 5-phosphate => L-3,4-Dihydroxybutan-2-one 4-phosphate. D-Ribulose 5-phosphate <=> L-3,4-Dihydroxybutan-2-one 4-phosphate + Formate (R07281, EC 4.1.99.12). Catalysed by 3,4-dihydroxy 2-butanone 4-phosphate synthase / GTP cyclohydrolase II: KSP35_03445.
Step 6: 5-Amino-6-(1-D-ribitylamino)uracil + L-3,4-Dihydroxybutan-2-one 4-phosphate => 6,7-Dimethyl-8-(D-ribityl)lumazine. 5-Amino-6-(1-D-ribitylamino)uracil + L-3,4-Dihydroxybutan-2-one 4-phosphate <=> 6,7-Dimethyl-8-(D-ribityl)lumazine + 2 H2O + Orthophosphate (R04457, EC 2.5.1.78). Catalysed by 6,7-dimethyl-8-ribityllumazine synthase: ribH (KSP35_03450).
Step 7: 6,7-Dimethyl-8-(D-ribityl)lumazine => Riboflavin. 2 6,7-Dimethyl-8-(D-ribityl)lumazine <=> Riboflavin + 5-Amino-6-(1-D-ribitylamino)uracil (R00066, EC 2.5.1.9). Catalysed by riboflavin synthase: KSP35_03440.
Step 8: Riboflavin => FMN. ATP + Riboflavin <=> ADP + FMN (R00549, EC 2.7.1.26). Catalysed by riboflavin kinase / FMN adenylyltransferase: KSP35_06490.
Step 9: FMN => FAD. ATP + FMN <=> Diphosphate + FAD (R00161, EC 2.7.7.2). Catalysed by riboflavin kinase / FMN adenylyltransferase: KSP35_06490.

[De novo pyrimidine biosynthesis, glutamine (+ PRPP) => UMP (module M00051, partly present)]
Step 1: L-Glutamine => Carbamoyl phosphate. 2 ATP + L-Glutamine + HCO3- + H2O <=> 2 ADP + Orthophosphate + L-Glutamate + Carbamoyl phosphate (R00575, EC 6.3.5.5). Catalysed by carbamoyl-phosphate synthase large subunit: carB (KSP35_03355); carbamoyl-phosphate synthase small subunit: carA (KSP35_03350).
Step 2: Carbamoyl phosphate => N-Carbamoyl-L-aspartate. Carbamoyl phosphate + L-Aspartate <=> Orthophosphate + N-Carbamoyl-L-aspartate (R01397, EC 2.1.3.2). Catalysed by aspartate carbamoyltransferase catalytic subunit: KSP35_03330.
Step 3: N-Carbamoyl-L-aspartate => (S)-Dihydroorotate. (S)-Dihydroorotate + H2O <=> N-Carbamoyl-L-aspartate (R01993, EC 3.5.2.3). Catalysed by dihydroorotase: KSP35_03335, KSP35_17970.
Step 4: (S)-Dihydroorotate => Orotate. (S)-Dihydroorotate + NAD+ <=> Orotate + H+ + NADH (R01869, EC 1.3.1.14). Catalysed by dihydroorotate dehydrogenase (NAD+) catalytic subunit: KSP35_03360.
Step 5: Orotate + 5-Phospho-alpha-D-ribose 1-diphosphate => Orotidine 5'-phosphate. Orotidine 5'-phosphate + Diphosphate <=> Orotate + 5-Phospho-alpha-D-ribose 1-diphosphate (R01870, EC 2.4.2.10). Catalysed by orotate phosphoribosyltransferase: pyrE (KSP35_16535).
Step 6: Orotidine 5'-phosphate => UMP. Orotidine 5'-phosphate <=> UMP + CO2 (R00965, EC 4.1.1.23). Catalysed by orotidine-5'-phosphate decarboxylase: pyrF (KSP35_03365).

[Pimeloyl-ACP biosynthesis, BioC-BioH pathway, malonyl-ACP => pimeloyl-ACP (module M00572, partly present)]
Step 1: Malonyl-[acyl-carrier protein] => Malonyl-[acp] methyl ester. Reaction R09543. No gene is listed for this step.
Step 2: Malonyl-[acp] methyl ester => 3-Ketoglutaryl-[acp] methyl ester. Malonyl-[acp] methyl ester + Malonyl-[acyl-carrier protein] <=> 3-Ketoglutaryl-[acp] methyl ester + CO2 + Acyl-carrier protein (R10115, EC 2.3.1.179). Catalysed by 3-oxoacyl-[acyl-carrier-protein] synthase II: fabF (KSP35_01020).
Step 3: 3-Ketoglutaryl-[acp] methyl ester => 3-Hydroxyglutaryl-[acp] methyl ester. 3-Ketoglutaryl-[acp] methyl ester + NADPH + H+ <=> 3-Hydroxyglutaryl-[acp] methyl ester + NADP+ (R10116, EC 1.1.1.100). Catalysed by 3-oxoacyl-[acyl-carrier protein] reductase: KSP35_00980, fabG (KSP35_01030).
Step 4: 3-Hydroxyglutaryl-[acp] methyl ester => Enoylglutaryl-[acp] methyl ester. 3-Hydroxyglutaryl-[acp] methyl ester <=> Enoylglutaryl-[acp] methyl ester + H2O (R10117, EC 4.2.1.59). Catalysed by 3-hydroxyacyl-[acyl-carrier-protein] dehydratase: fabZ (KSP35_01050).
Step 5: Enoylglutaryl-[acp] methyl ester => Glutaryl-[acp] methyl ester. Reaction R10118. No gene is listed for this step.
Step 6: Glutaryl-[acp] methyl ester => 3-Ketopimeloyl-[acp] methyl ester. Glutaryl-[acp] methyl ester + Malonyl-[acyl-carrier protein] <=> 3-Ketopimeloyl-[acp] methyl ester + CO2 + Acyl-carrier protein (R10119, EC 2.3.1.179). Catalysed by 3-oxoacyl-[acyl-carrier-protein] synthase II: fabF.
Step 7: 3-Ketopimeloyl-[acp] methyl ester => 3-Hydroxypimeloyl-[acp] methyl ester. 3-Ketopimeloyl-[acp] methyl ester + NADPH + H+ <=> 3-Hydroxypimeloyl-[acp] methyl ester + NADP+ (R10120, EC 1.1.1.100). Catalysed by 3-oxoacyl-[acyl-carrier protein] reductase: KSP35_00980, fabG.
Step 8: 3-Hydroxypimeloyl-[acp] methyl ester => Enoylpimeloyl-[acp] methyl ester. 3-Hydroxypimeloyl-[acp] methyl ester <=> Enoylpimeloyl-[acp] methyl ester + H2O (R10121, EC 4.2.1.59). Catalysed by 3-hydroxyacyl-[acyl-carrier-protein] dehydratase: fabZ.
Step 9: Enoylpimeloyl-[acp] methyl ester => Pimeloyl-[acyl-carrier protein] methyl ester. Reaction R10122. No gene is listed for this step.
Step 10: Pimeloyl-[acyl-carrier protein] methyl ester => Pimeloyl-[acyl-carrier protein]. Reaction R09725. No gene is listed for this step.

[C1-unit interconversion, prokaryotes (module M00140, partly present)]
Step 1: Tetrahydrofolate => 5,10-Methylenetetrahydrofolate. 5,10-Methylenetetrahydrofolate + Glycine + H2O <=> Tetrahydrofolate + L-Serine (R00945, EC 2.1.2.1). Catalysed by glycine hydroxymethyltransferase: KSP35_10505.
Step 2: 5,10-Methylenetetrahydrofolate <=> 5,10-Methenyltetrahydrofolate. 5,10-Methylenetetrahydrofolate + NADP+ <=> 5,10-Methenyltetrahydrofolate + NADPH (R01220, EC 1.5.1.5). Catalysed by methylenetetrahydrofolate dehydrogenase (NADP+) / methenyltetrahydrofolate cyclohydrolase: KSP35_18930.
Step 3: 5,10-Methenyltetrahydrofolate <=> 10-Formyltetrahydrofolate. 5,10-Methenyltetrahydrofolate + H2O <=> 10-Formyltetrahydrofolate + H+ (R01655, EC 3.5.4.9). Catalysed by methylenetetrahydrofolate dehydrogenase (NADP+) / methenyltetrahydrofolate cyclohydrolase: KSP35_18930.
Step 4: 10-Formyltetrahydrofolate => Tetrahydrofolate. Reaction R00943. No gene is listed for this step.

[Lipoic acid biosynthesis, plants and bacteria, octanoyl-ACP => dihydrolipoyl-E2/H (module M00881, partly present)]
Step 1: Octanoyl-[acp] => [Lipoyl-carrier protein E2]-N6-octanoyl-L-lysine. Reaction R12427. No gene is listed for this step.
Step 2: [Lipoyl-carrier protein E2]-N6-octanoyl-L-lysine => Enzyme N6-(dihydrolipoyl)lysine. [Lipoyl-carrier protein E2]-N6-octanoyl-L-lysine + [Fe-S] cluster scaffold protein carrying a [4Fe-4S]2+ cluster + 2 S-Adenosyl-L-methionine + 2 Reduced [2Fe-2S] ferredoxin + 8 H+ <=> Enzyme N6-(dihydrolipoyl)lysine + [Fe-S] cluster scaffold protein + 2 Hydrogen sulfide + 4 Fe2+ + 2 L-Methionine + 2 5'-Deoxyadenosine + 2 Oxidized [2Fe-2S] ferredoxin (R12423, EC 2.8.1.8). Catalysed by lipoyl synthase: lipA (KSP35_00315).
Step 3: From the substrate of step 1: Octanoyl-[acp] => [Glycine cleavage system H]-N6-octanoyl-L-lysine. Reaction R12428. No gene is listed for this step.
Step 4: [Glycine cleavage system H]-N6-octanoyl-L-lysine => Dihydrolipoylprotein. [Glycine cleavage system H]-N6-octanoyl-L-lysine + [Fe-S] cluster scaffold protein carrying a [4Fe-4S]2+ cluster + 2 S-Adenosyl-L-methionine + 2 Reduced [2Fe-2S] ferredoxin + 8 H+ <=> Dihydrolipoylprotein + [Fe-S] cluster scaffold protein + 2 Hydrogen sulfide + 4 Fe2+ + 2 L-Methionine + 2 5'-Deoxyadenosine + 2 Oxidized [2Fe-2S] ferredoxin (R12424, EC 2.8.1.8). Catalysed by lipoyl synthase: lipA.

[Further reactions]
2-Methoxy-6-all-trans-polyprenyl-1,4-benzoquinol => 5-Methoxy-2-methyl-3-(all-trans-polyprenyl)benzene-1,4-diol. S-Adenosyl-L-methionine + 2-Methoxy-6-all-trans-polyprenyl-1,4-benzoquinol <=> S-Adenosyl-L-homocysteine + 5-Methoxy-2-methyl-3-(all-trans-polyprenyl)benzene-1,4-diol (R09737, EC 2.1.1.201). Catalysed by demethylmenaquinone methyltransferase / 2-methoxy-6-polyprenyl-1,4-benzoquinol methylase: KSP35_02200.
D-Fructose 6-phosphate => D-Mannose 6-phosphate. D-Mannose 6-phosphate <=> D-Fructose 6-phosphate (R00772, EC 5.3.1.8). Catalysed by mannose-6-phosphate isomerase: manA (KSP35_03650).
D-Mannose 1-phosphate => GDP-mannose. GTP + D-Mannose 1-phosphate <=> Diphosphate + GDP-mannose (R00885, EC 2.7.7.13). Catalysed by mannose-1-phosphate guanylyltransferase: KSP35_00860.
7,8-Dihydroneopterin => 6-(Hydroxymethyl)-7,8-dihydropterin. 7,8-Dihydroneopterin <=> Glycolaldehyde + 6-(Hydroxymethyl)-7,8-dihydropterin (R03504, EC 4.1.2.25). Catalysed by 7,8-dihydroneopterin aldolase/epimerase/oxygenase: folB (KSP35_12730).
6-(Hydroxymethyl)-7,8-dihydropterin => Dihydropteroate. 6-(Hydroxymethyl)-7,8-dihydropterin + 4-Aminobenzoate <=> Dihydropteroate + H2O (R03066, EC 2.5.1.15). Catalysed by dihydropteroate synthase: folP (KSP35_12740), folP (KSP35_22710).
6-Hydroxymethyl-7,8-dihydropterin diphosphate => Dihydropteroate. 6-Hydroxymethyl-7,8-dihydropterin diphosphate + 4-Aminobenzoate <=> Diphosphate + Dihydropteroate (R03067, EC 2.5.1.15). Catalysed by dihydropteroate synthase: folP.
Dihydropteroate => Dihydrofolate. ATP + Dihydropteroate + L-Glutamate <=> ADP + Orthophosphate + Dihydrofolate (R02237, EC 6.3.2.12, 6.3.2.17). Catalysed by dihydrofolate synthase / folylpolyglutamate synthase: KSP35_08050.
D-Glucose 1-phosphate => UDP-glucose. UTP + D-Glucose 1-phosphate <=> Diphosphate + UDP-glucose (R00289, EC 2.7.7.9). Catalysed by UTP--glucose-1-phosphate uridylyltransferase: galU (KSP35_11010).
UDP-glucose => UDP-glucuronate. UDP-glucose + H2O + 2 NAD+ <=> UDP-glucuronate + 2 NADH + 2 H+ (R00286, EC 1.1.1.22). Catalysed by UDPglucose 6-dehydrogenase: KSP35_00820.
2-Oxo-3-hydroxy-4-phosphobutanoate <=> O-Phospho-4-hydroxy-L-threonine. O-Phospho-4-hydroxy-L-threonine + 2-Oxoglutarate <=> 2-Oxo-3-hydroxy-4-phosphobutanoate + L-Glutamate (R05085, EC 2.6.1.52). Catalysed by phosphoserine aminotransferase: serC (KSP35_10055).
Pyridoxine phosphate => Pyridoxal phosphate. Pyridoxine phosphate + Oxygen <=> Hydrogen peroxide + Pyridoxal phosphate (R00278, EC 1.4.3.5). Catalysed by pyridoxamine 5'-phosphate oxidase: pdxH (KSP35_13820).
Thiamine => Thiamin diphosphate. ATP + Thiamine <=> AMP + Thiamin diphosphate (R00619, EC 2.7.6.2). Catalysed by thiamine pyrophosphokinase: KSP35_02965.
(2S)-2-Phospholactate => (2S)-Lactyl-2-diphospho-5'-guanosine. (2S)-2-Phospholactate + GTP <=> (2S)-Lactyl-2-diphospho-5'-guanosine + Diphosphate (R09397, EC 2.7.7.68). Catalysed by 2-phospho-L-lactate/phosphoenolpyruvate guanylyltransferase: cofC (KSP35_08865).
(2S)-Lactyl-2-diphospho-5'-guanosine + 7,8-Didemethyl-8-hydroxy-5-deazariboflavin => Coenzyme F420-0. 7,8-Didemethyl-8-hydroxy-5-deazariboflavin + (2S)-Lactyl-2-diphospho-5'-guanosine <=> Coenzyme F420-0 + GMP (R09398, EC 2.7.8.28). Catalysed by LPPG:FO 2-phospho-L-lactate transferase: cofD (KSP35_00880).
3-Aminopropanal => beta-Alanine. 3-Aminopropanal + NAD+ + H2O <=> beta-Alanine + NADH + H+ (R00904, EC 1.2.1.3). Catalysed by aldehyde dehydrogenase (NAD+): KSP35_03555, KSP35_04395, KSP35_16605, KSP35_18955.
8-Amino-7-(carboxyamino)nonanoate => Dethiobiotin. 8-Amino-7-(carboxyamino)nonanoate + ATP <=> Dethiobiotin + ADP + Orthophosphate (R12934, EC 6.3.3.3). Catalysed by dethiobiotin synthetase: KSP35_19385.
D-Ribose 5-phosphate + D-Glyceraldehyde 3-phosphate + L-Glutamine => Pyridoxal phosphate. D-Ribose 5-phosphate + D-Glyceraldehyde 3-phosphate + L-Glutamine <=> Pyridoxal phosphate + L-Glutamate + 3 H2O + Orthophosphate (R10089, EC 4.3.3.6). Catalysed by pyridoxal 5'-phosphate synthase pdxS subunit: pdxS (KSP35_03050); pyridoxal 5'-phosphate synthase pdxT subunit: pdxT (KSP35_03055).
7,8-Dihydroneopterin 3'-triphosphate => 7,8-Dihydroneopterin. 7,8-Dihydroneopterin 3'-triphosphate + 3 H2O <=> 7,8-Dihydroneopterin + 3 Orthophosphate (R04620, EC 3.1.3.1). Catalysed by alkaline phosphatase D: KSP35_07980, KSP35_08655, KSP35_08820, KSP35_16785, KSP35_23045.
Chorismate => 4-Amino-4-deoxychorismate. Chorismate + L-Glutamine <=> 4-Amino-4-deoxychorismate + L-Glutamate (R01716, EC 2.6.1.85). Catalysed by para-aminobenzoate synthetase component I: KSP35_00805.
Phylloquinone => Phylloquinol. Phylloquinone + NADH + H+ <=> Phylloquinol + NAD+ (R03816, EC 1.6.5.2). Catalysed by NAD(P)H dehydrogenase (quinone): KSP35_22855.
Heme => Heme O. Heme + H2O + trans,trans-Farnesyl diphosphate <=> Heme O + Diphosphate (R07411, EC 2.5.1.141). Catalysed by heme o synthase: KSP35_13920.
Heme O => Heme A. Heme O + H2O + 2 Acceptor <=> Heme A + 2 Reduced acceptor (R07412, EC 1.17.99.9). Catalysed by heme a synthase: KSP35_13925.
GTP => 7,8-Dihydroneopterin 3'-triphosphate. GTP + H2O <=> 7,8-Dihydroneopterin 3'-triphosphate + Formate (R00424, EC 3.5.4.16). Catalysed by GTP cyclohydrolase IA: folE (KSP35_12745).
Menaquinone => Menaquinol. Menaquinone + H+ + NADH <=> Menaquinol + NAD+ (R02964, EC 1.6.5.2). Catalysed by NAD(P)H dehydrogenase (quinone): KSP35_22855.
NAD+ => NADP+. ATP + NAD+ <=> ADP + NADP+ (R00104, EC 2.7.1.23). Catalysed by NAD+ kinase: KSP35_04230.
Tetrahydrofolate <=> THF-L-glutamate. ATP + Tetrahydrofolate + L-Glutamate <=> ADP + Orthophosphate + THF-L-glutamate (R00942, EC 6.3.2.17). Catalysed by dihydrofolate synthase / folylpolyglutamate synthase: KSP35_08050.
Enzyme N6-(dihydrolipoyl)lysine <=> Enzyme N6-(lipoyl)lysine. Enzyme N6-(dihydrolipoyl)lysine + NAD+ <=> Enzyme N6-(lipoyl)lysine + NADH + H+ (R07618, EC 1.8.1.4). Catalysed by dihydrolipoyl dehydrogenase: lpdA (KSP35_00305).
L-Methionine => S-Adenosyl-L-methionine. Orthophosphate + Diphosphate + S-Adenosyl-L-methionine <=> ATP + L-Methionine + H2O (R00177, EC 2.5.1.6). Catalysed by S-adenosylmethionine synthetase: metK (KSP35_03400).
Nicotinate => Nicotinate D-ribonucleotide. Nicotinate D-ribonucleotide + Diphosphate + ADP + Orthophosphate <=> Nicotinate + 5-Phospho-alpha-D-ribose 1-diphosphate + ATP + H2O + H+ (R01724, EC 6.3.4.21). Catalysed by nicotinate phosphoribosyltransferase: KSP35_16025.
Cob(I)alamin => Cobamide coenzyme. ATP + Cob(I)alamin <=> Triphosphate + Cobamide coenzyme (R01492, EC 2.5.1.17). Catalysed by cob(I)alamin adenosyltransferase: KSP35_00410; cob(I)alamin adenosyltransferase: cobO.
L-Cysteine => [Enzyme]-S-sulfanylcysteine. [Enzyme]-cysteine + L-Cysteine <=> [Enzyme]-S-sulfanylcysteine + L-Alanine (R07460, EC 2.8.1.7). Catalysed by cysteine desulfurase: KSP35_10250, KSP35_21995.
Octanoic acid => [Lipoyl-carrier protein E2]-N6-octanoyl-L-lysine. ATP + Octanoic acid + Lipoyl-carrier protein E2 <=> [Lipoyl-carrier protein E2]-N6-octanoyl-L-lysine + AMP + Diphosphate (R12429, EC 6.3.1.20). Catalysed by lipoate---protein ligase: KSP35_05595.
THF-polyglutamate <=> THF-polyglutamate. ATP + THF-polyglutamate(n) + L-Glutamate <=> ADP + Orthophosphate + THF-polyglutamate(n+1) (R04241, EC 6.3.2.17). Catalysed by dihydrofolate synthase / folylpolyglutamate synthase: KSP35_08050.

[Other genes on the map]
folK (KSP35_12725): 2-amino-4-hydroxy-6-hydroxymethyldihydropteridine diphosphokinase [K00950; EC 2.7.6.3]

[Modules complete in this genome]
Adenine ribonucleotide biosynthesis, IMP => ADP,ATP (M00049)
Pyrimidine ribonucleotide biosynthesis, UMP => UDP/UTP,CDP/CTP (M00052)
NAD biosynthesis, aspartate => quinolinate => NAD (M00115)
Pantothenate biosynthesis, valine/L-aspartate => pantothenate (M00119)
Coenzyme A biosynthesis, pantothenate => CoA (M00120)
Cobalamin biosynthesis, cobyrinate a,c-diamide => cobalamin (M00122)
Biotin biosynthesis, pimeloyl-ACP/CoA => biotin (M00123)
Siroheme biosynthesis, glutamyl-tRNA => siroheme (M00846)
Molybdenum cofactor biosynthesis, GTP => molybdenum cofactor (M00880)
Heme biosynthesis, bacteria, glutamyl-tRNA => coproporphyrin III => heme (M00926)
Pyridoxal phosphate biosynthesis, R5P + glyceraldehyde-3P + glutamine => pyridoxal-P (M00916)
